# Fatty acid metabolism - Polypterus senegalus (gray bichir) (part 1 of 2)
KEGG pathway psex01212
Organism: Polypterus senegalus (gray bichir) (Eukaryotes > Animals > Fishes > other Actinopterygii)
Derived from the reference map by orthology, which does not show that the pathway is active here.
Class: Pathway map

## Fatty acid biosynthesis, elongation (module M00083, complete in this genome)
1. Acetyl-[acyl-carrier protein] + Malonyl-[acyl-carrier protein] => Acetoacetyl-[acp]. Acetyl-[acyl-carrier protein] + Malonyl-[acyl-carrier protein] <=> Acetoacetyl-[acp] + CO2 + Acyl-carrier protein (R04355, EC 2.3.1.179, 2.3.1.85). Catalysed by fatty acid synthase, animal type: fasn (120517955); 3-oxoacyl-[acyl-carrier-protein] synthase II: oxsm (120516175).
2. Acetoacetyl-[acp] => (3R)-3-Hydroxybutanoyl-[acyl-carrier protein]. (3R)-3-Hydroxybutanoyl-[acyl-carrier protein] + NADP+ <=> Acetoacetyl-[acp] + NADPH + H+ (R04533, EC 2.3.1.85, 1.1.1.-). Catalysed by fatty acid synthase, animal type: fasn; carbonyl reductase 4 / 3-oxoacyl-[acyl-carrier protein] reductase beta subunit: cbr4 (120527584).
3. (3R)-3-Hydroxybutanoyl-[acyl-carrier protein] => But-2-enoyl-[acyl-carrier protein]. (3R)-3-Hydroxybutanoyl-[acyl-carrier protein] <=> But-2-enoyl-[acyl-carrier protein] + H2O (R04428, EC 2.3.1.85, 4.2.1.-). Catalysed by fatty acid synthase, animal type: fasn; 3-hydroxyacyl-thioester dehydratase, animal type: 120539409.
4. But-2-enoyl-[acyl-carrier protein] => Butyryl-[acp]. Butyryl-[acp] + NADP+ <=> But-2-enoyl-[acyl-carrier protein] + NADPH + H+ (R04430, EC 2.3.1.85, 1.3.1.-). Catalysed by fatty acid synthase, animal type: fasn; mitochondrial enoyl-[acyl-carrier protein] reductase / trans-2-enoyl-CoA reductase: 120525300.
5. Butyryl-[acp] + Malonyl-[acyl-carrier protein] => 3-Oxohexanoyl-[acp]. Butyryl-[acp] + Malonyl-[acyl-carrier protein] <=> 3-Oxohexanoyl-[acp] + CO2 + Acyl-carrier protein (R04952, EC 2.3.1.179, 2.3.1.85). Catalysed by fatty acid synthase, animal type: fasn; 3-oxoacyl-[acyl-carrier-protein] synthase II: oxsm.
6. 3-Oxohexanoyl-[acp] => (3R)-3-Hydroxyhexanoyl-[acyl-carrier protein]. (3R)-3-Hydroxyhexanoyl-[acyl-carrier protein] + NADP+ <=> 3-Oxohexanoyl-[acp] + NADPH + H+ (R04953, EC 2.3.1.85, 1.1.1.-). Catalysed by fatty acid synthase, animal type: fasn; carbonyl reductase 4 / 3-oxoacyl-[acyl-carrier protein] reductase beta subunit: cbr4.
7. (3R)-3-Hydroxyhexanoyl-[acyl-carrier protein] => trans-Hex-2-enoyl-[acp]. (3R)-3-Hydroxyhexanoyl-[acyl-carrier protein] <=> trans-Hex-2-enoyl-[acp] + H2O (R04954, EC 2.3.1.85, 4.2.1.-). Catalysed by fatty acid synthase, animal type: fasn; 3-hydroxyacyl-thioester dehydratase, animal type: 120539409.
8. trans-Hex-2-enoyl-[acp] => Hexanoyl-[acp]. Hexanoyl-[acp] + NADP+ <=> trans-Hex-2-enoyl-[acp] + NADPH + H+ (R04956, EC 2.3.1.85, 1.3.1.-). Catalysed by fatty acid synthase, animal type: fasn; mitochondrial enoyl-[acyl-carrier protein] reductase / trans-2-enoyl-CoA reductase: 120525300.
9. Hexanoyl-[acp] + Malonyl-[acyl-carrier protein] => 3-Oxooctanoyl-[acp]. Hexanoyl-[acp] + Malonyl-[acyl-carrier protein] <=> 3-Oxooctanoyl-[acp] + CO2 + Acyl-carrier protein (R04957, EC 2.3.1.179, 2.3.1.85). Catalysed by fatty acid synthase, animal type: fasn; 3-oxoacyl-[acyl-carrier-protein] synthase II: oxsm.
10. 3-Oxooctanoyl-[acp] => (3R)-3-Hydroxyoctanoyl-[acyl-carrier protein]. (3R)-3-Hydroxyoctanoyl-[acyl-carrier protein] + NADP+ <=> 3-Oxooctanoyl-[acp] + NADPH + H+ (R04536, EC 2.3.1.85, 1.1.1.-). Catalysed by fatty acid synthase, animal type: fasn; carbonyl reductase 4 / 3-oxoacyl-[acyl-carrier protein] reductase beta subunit: cbr4.
11. (3R)-3-Hydroxyoctanoyl-[acyl-carrier protein] => trans-Oct-2-enoyl-[acp]. (3R)-3-Hydroxyoctanoyl-[acyl-carrier protein] <=> trans-Oct-2-enoyl-[acp] + H2O (R04537, EC 2.3.1.85, 4.2.1.-). Catalysed by fatty acid synthase, animal type: fasn; 3-hydroxyacyl-thioester dehydratase, animal type: 120539409.
12. trans-Oct-2-enoyl-[acp] => Octanoyl-[acp]. Octanoyl-[acp] + NADP+ <=> trans-Oct-2-enoyl-[acp] + NADPH + H+ (R04959, EC 2.3.1.85, 1.3.1.-). Catalysed by fatty acid synthase, animal type: fasn; mitochondrial enoyl-[acyl-carrier protein] reductase / trans-2-enoyl-CoA reductase: 120525300.
13. Octanoyl-[acp] + Malonyl-[acyl-carrier protein] => 3-Oxodecanoyl-[acp]. Octanoyl-[acp] + Malonyl-[acyl-carrier protein] <=> 3-Oxodecanoyl-[acp] + CO2 + Acyl-carrier protein (R04960, EC 2.3.1.179, 2.3.1.85). Catalysed by fatty acid synthase, animal type: fasn; 3-oxoacyl-[acyl-carrier-protein] synthase II: oxsm.
14. 3-Oxodecanoyl-[acp] => (3R)-3-Hydroxydecanoyl-[acyl-carrier protein]. (3R)-3-Hydroxydecanoyl-[acyl-carrier protein] + NADP+ <=> 3-Oxodecanoyl-[acp] + NADPH (R04534, EC 2.3.1.85, 1.1.1.-). Catalysed by fatty acid synthase, animal type: fasn; carbonyl reductase 4 / 3-oxoacyl-[acyl-carrier protein] reductase beta subunit: cbr4.
15. (3R)-3-Hydroxydecanoyl-[acyl-carrier protein] => trans-Dec-2-enoyl-[acp]. (3R)-3-Hydroxydecanoyl-[acyl-carrier protein] <=> trans-Dec-2-enoyl-[acp] + H2O (R04535, EC 2.3.1.85, 4.2.1.-). Catalysed by fatty acid synthase, animal type: fasn; 3-hydroxyacyl-thioester dehydratase, animal type: 120539409.
16. trans-Dec-2-enoyl-[acp] => Decanoyl-[acp]. Decanoyl-[acp] + NADP+ <=> trans-Dec-2-enoyl-[acp] + NADPH + H+ (R04962, EC 2.3.1.85, 1.3.1.-). Catalysed by fatty acid synthase, animal type: fasn; mitochondrial enoyl-[acyl-carrier protein] reductase / trans-2-enoyl-CoA reductase: 120525300.
17. Decanoyl-[acp] + Malonyl-[acyl-carrier protein] => 3-Oxododecanoyl-[acp]. Decanoyl-[acp] + Malonyl-[acyl-carrier protein] <=> 3-Oxododecanoyl-[acp] + CO2 + Acyl-carrier protein (R04963, EC 2.3.1.179, 2.3.1.85). Catalysed by fatty acid synthase, animal type: fasn; 3-oxoacyl-[acyl-carrier-protein] synthase II: oxsm.
18. 3-Oxododecanoyl-[acp] => (3R)-3-Hydroxydodecanoyl-[acyl-carrier protein]. (3R)-3-Hydroxydodecanoyl-[acyl-carrier protein] + NADP+ <=> 3-Oxododecanoyl-[acp] + NADPH + H+ (R04964, EC 2.3.1.85, 1.1.1.-). Catalysed by fatty acid synthase, animal type: fasn; carbonyl reductase 4 / 3-oxoacyl-[acyl-carrier protein] reductase beta subunit: cbr4.
19. (3R)-3-Hydroxydodecanoyl-[acyl-carrier protein] => trans-Dodec-2-enoyl-[acp]. (3R)-3-Hydroxydodecanoyl-[acyl-carrier protein] <=> trans-Dodec-2-enoyl-[acp] + H2O (R04965, EC 2.3.1.85, 4.2.1.-). Catalysed by fatty acid synthase, animal type: fasn; 3-hydroxyacyl-thioester dehydratase, animal type: 120539409.
20. trans-Dodec-2-enoyl-[acp] => Dodecanoyl-[acyl-carrier protein]. Dodecanoyl-[acyl-carrier protein] + NADP+ <=> trans-Dodec-2-enoyl-[acp] + NADPH + H+ (R04725, EC 2.3.1.85, 1.3.1.-). Catalysed by fatty acid synthase, animal type: fasn; mitochondrial enoyl-[acyl-carrier protein] reductase / trans-2-enoyl-CoA reductase: 120525300.
21. Dodecanoyl-[acyl-carrier protein] + Malonyl-[acyl-carrier protein] => 3-Oxotetradecanoyl-[acp]. Dodecanoyl-[acyl-carrier protein] + Malonyl-[acyl-carrier protein] <=> 3-Oxotetradecanoyl-[acp] + CO2 + Acyl-carrier protein (R04726, EC 2.3.1.179, 2.3.1.85). Catalysed by fatty acid synthase, animal type: fasn; 3-oxoacyl-[acyl-carrier-protein] synthase II: oxsm.
22. 3-Oxotetradecanoyl-[acp] => (3R)-3-Hydroxytetradecanoyl-[acyl-carrier protein]. (3R)-3-Hydroxytetradecanoyl-[acyl-carrier protein] + NADP+ <=> 3-Oxotetradecanoyl-[acp] + NADPH + H+ (R04566, EC 2.3.1.85, 1.1.1.-). Catalysed by fatty acid synthase, animal type: fasn; carbonyl reductase 4 / 3-oxoacyl-[acyl-carrier protein] reductase beta subunit: cbr4.
23. (3R)-3-Hydroxytetradecanoyl-[acyl-carrier protein] => trans-Tetradec-2-enoyl-[acp]. (3R)-3-Hydroxytetradecanoyl-[acyl-carrier protein] <=> trans-Tetradec-2-enoyl-[acp] + H2O (R04568, EC 2.3.1.85, 4.2.1.-). Catalysed by fatty acid synthase, animal type: fasn; 3-hydroxyacyl-thioester dehydratase, animal type: 120539409.
24. trans-Tetradec-2-enoyl-[acp] => Tetradecanoyl-[acp]. Tetradecanoyl-[acp] + NADP+ <=> trans-Tetradec-2-enoyl-[acp] + NADPH + H+ (R04967, EC 2.3.1.85, 1.3.1.-). Catalysed by fatty acid synthase, animal type: fasn; mitochondrial enoyl-[acyl-carrier protein] reductase / trans-2-enoyl-CoA reductase: 120525300.
25. Tetradecanoyl-[acp] + Malonyl-[acyl-carrier protein] => 3-Oxohexadecanoyl-[acp]. Tetradecanoyl-[acp] + Malonyl-[acyl-carrier protein] <=> 3-Oxohexadecanoyl-[acp] + CO2 + Acyl-carrier protein (R04968, EC 2.3.1.179, 2.3.1.85). Catalysed by fatty acid synthase, animal type: fasn; 3-oxoacyl-[acyl-carrier-protein] synthase II: oxsm.
26. 3-Oxohexadecanoyl-[acp] => (3R)-3-Hydroxypalmitoyl-[acyl-carrier protein]. (3R)-3-Hydroxypalmitoyl-[acyl-carrier protein] + NADP+ <=> 3-Oxohexadecanoyl-[acp] + NADPH + H+ (R04543, EC 2.3.1.85, 1.1.1.-). Catalysed by fatty acid synthase, animal type: fasn; carbonyl reductase 4 / 3-oxoacyl-[acyl-carrier protein] reductase beta subunit: cbr4.
27. (3R)-3-Hydroxypalmitoyl-[acyl-carrier protein] => trans-Hexadec-2-enoyl-[acp]. (3R)-3-Hydroxypalmitoyl-[acyl-carrier protein] <=> trans-Hexadec-2-enoyl-[acp] + H2O (R04544, EC 2.3.1.85, 4.2.1.-). Catalysed by fatty acid synthase, animal type: fasn; 3-hydroxyacyl-thioester dehydratase, animal type: 120539409.
28. trans-Hexadec-2-enoyl-[acp] => Hexadecanoyl-[acp]. Hexadecanoyl-[acp] + NADP+ <=> trans-Hexadec-2-enoyl-[acp] + NADPH + H+ (R04970, EC 2.3.1.85, 1.3.1.-). Catalysed by fatty acid synthase, animal type: fasn; mitochondrial enoyl-[acyl-carrier protein] reductase / trans-2-enoyl-CoA reductase: 120525300.

## beta-Oxidation (module M00087, complete in this genome)
1. Palmitoyl-CoA => trans-Hexadec-2-enoyl-CoA. Palmitoyl-CoA + FAD <=> trans-Hexadec-2-enoyl-CoA + FADH2 (R01279, EC 1.3.3.6, 1.3.8.7, 1.3.8.8, 1.3.8.9). Catalysed by acyl-CoA oxidase: acox1 (120519391), acox3 (120527791); acyl-CoA dehydrogenase: acadm (120514469); long-chain-acyl-CoA dehydrogenase: acadl (120530707); very long chain acyl-CoA dehydrogenase: acadvl (120524994).
2. trans-Hexadec-2-enoyl-CoA <=> (S)-3-Hydroxyhexadecanoyl-CoA. (S)-3-Hydroxyhexadecanoyl-CoA <=> trans-Hexadec-2-enoyl-CoA + H2O (R04738, EC 4.2.1.17). Catalysed by enoyl-CoA hydratase: echs1 (120541782); enoyl-CoA hydratase / 3-hydroxyacyl-CoA dehydrogenase / 3,2-trans-enoyl-CoA isomerase: ehhadh (120531176); enoyl-CoA hydratase / long-chain 3-hydroxyacyl-CoA dehydrogenase: 120525654.
3. (S)-3-Hydroxyhexadecanoyl-CoA <=> 3-Oxopalmitoyl-CoA. (S)-3-Hydroxyhexadecanoyl-CoA + NAD+ <=> 3-Oxopalmitoyl-CoA + NADH + H+ (R04737, EC 1.1.1.211, 1.1.1.35). Catalysed by 3-hydroxyacyl-CoA dehydrogenase: hadh (120532280); enoyl-CoA hydratase / 3-hydroxyacyl-CoA dehydrogenase / 3,2-trans-enoyl-CoA isomerase: ehhadh; enoyl-CoA hydratase / long-chain 3-hydroxyacyl-CoA dehydrogenase: 120525654.
4. 3-Oxopalmitoyl-CoA <=> Tetradecanoyl-CoA + Acetyl-CoA. Tetradecanoyl-CoA + Acetyl-CoA <=> CoA + 3-Oxopalmitoyl-CoA (R03991, EC 2.3.1.16). Catalysed by acetyl-CoA acyltransferase 2: acaa2 (120527222); acetyl-CoA acyltransferase: 120516961, hadhb (120525653).
5. Tetradecanoyl-CoA => trans-Tetradec-2-enoyl-CoA. Tetradecanoyl-CoA + FAD <=> trans-Tetradec-2-enoyl-CoA + FADH2 (R03990, EC 1.3.3.6, 1.3.8.7, 1.3.8.8, 1.3.8.9). Catalysed by acyl-CoA oxidase: acox1, acox3; acyl-CoA dehydrogenase: acadm; long-chain-acyl-CoA dehydrogenase: acadl; very long chain acyl-CoA dehydrogenase: acadvl.
6. trans-Tetradec-2-enoyl-CoA <=> (S)-3-Hydroxytetradecanoyl-CoA. (S)-3-Hydroxytetradecanoyl-CoA <=> trans-Tetradec-2-enoyl-CoA + H2O (R04740, EC 4.2.1.17). Catalysed by enoyl-CoA hydratase: echs1; enoyl-CoA hydratase / 3-hydroxyacyl-CoA dehydrogenase / 3,2-trans-enoyl-CoA isomerase: ehhadh; enoyl-CoA hydratase / long-chain 3-hydroxyacyl-CoA dehydrogenase: 120525654.
7. (S)-3-Hydroxytetradecanoyl-CoA <=> 3-Oxotetradecanoyl-CoA. (S)-3-Hydroxytetradecanoyl-CoA + NAD+ <=> 3-Oxotetradecanoyl-CoA + NADH (R04739, EC 1.1.1.211, 1.1.1.35). Catalysed by 3-hydroxyacyl-CoA dehydrogenase: hadh; enoyl-CoA hydratase / 3-hydroxyacyl-CoA dehydrogenase / 3,2-trans-enoyl-CoA isomerase: ehhadh; enoyl-CoA hydratase / long-chain 3-hydroxyacyl-CoA dehydrogenase: 120525654.
8. 3-Oxotetradecanoyl-CoA <=> Lauroyl-CoA + Acetyl-CoA. Lauroyl-CoA + Acetyl-CoA <=> CoA + 3-Oxotetradecanoyl-CoA (R03858, EC 2.3.1.16). Catalysed by acetyl-CoA acyltransferase 2: acaa2; acetyl-CoA acyltransferase: 120516961, hadhb.
9. Lauroyl-CoA => 2-trans-Dodecenoyl-CoA. Lauroyl-CoA + FAD <=> 2-trans-Dodecenoyl-CoA + FADH2 (R03857, EC 1.3.3.6, 1.3.8.7, 1.3.8.8). Catalysed by acyl-CoA oxidase: acox1, acox3; acyl-CoA dehydrogenase: acadm; long-chain-acyl-CoA dehydrogenase: acadl.
10. 2-trans-Dodecenoyl-CoA <=> (S)-3-Hydroxydodecanoyl-CoA. (S)-3-Hydroxydodecanoyl-CoA <=> 2-trans-Dodecenoyl-CoA + H2O (R04170, EC 4.2.1.17). Catalysed by enoyl-CoA hydratase: echs1; enoyl-CoA hydratase / 3-hydroxyacyl-CoA dehydrogenase / 3,2-trans-enoyl-CoA isomerase: ehhadh; enoyl-CoA hydratase / long-chain 3-hydroxyacyl-CoA dehydrogenase: 120525654.
11. (S)-3-Hydroxydodecanoyl-CoA <=> 3-Oxododecanoyl-CoA. (S)-3-Hydroxydodecanoyl-CoA + NAD+ <=> 3-Oxododecanoyl-CoA + NADH + H+ (R04741, EC 1.1.1.211, 1.1.1.35). Catalysed by 3-hydroxyacyl-CoA dehydrogenase: hadh; enoyl-CoA hydratase / 3-hydroxyacyl-CoA dehydrogenase / 3,2-trans-enoyl-CoA isomerase: ehhadh; enoyl-CoA hydratase / long-chain 3-hydroxyacyl-CoA dehydrogenase: 120525654.
12. 3-Oxododecanoyl-CoA <=> Decanoyl-CoA + Acetyl-CoA. Decanoyl-CoA + Acetyl-CoA <=> CoA + 3-Oxododecanoyl-CoA (R04742, EC 2.3.1.16). Catalysed by acetyl-CoA acyltransferase 2: acaa2; acetyl-CoA acyltransferase: 120516961, hadhb.
13. Decanoyl-CoA => trans-Dec-2-enoyl-CoA. Decanoyl-CoA + FAD <=> trans-Dec-2-enoyl-CoA + FADH2 (R04754, EC 1.3.3.6, 1.3.8.7, 1.3.8.8). Catalysed by acyl-CoA oxidase: acox1, acox3; acyl-CoA dehydrogenase: acadm; long-chain-acyl-CoA dehydrogenase: acadl.
14. trans-Dec-2-enoyl-CoA <=> (S)-Hydroxydecanoyl-CoA. (S)-Hydroxydecanoyl-CoA <=> trans-Dec-2-enoyl-CoA + H2O (R04744, EC 4.2.1.17). Catalysed by enoyl-CoA hydratase: echs1; enoyl-CoA hydratase / 3-hydroxyacyl-CoA dehydrogenase / 3,2-trans-enoyl-CoA isomerase: ehhadh; enoyl-CoA hydratase / long-chain 3-hydroxyacyl-CoA dehydrogenase: 120525654.
15. (S)-Hydroxydecanoyl-CoA <=> 3-Oxodecanoyl-CoA. (S)-Hydroxydecanoyl-CoA + NAD+ <=> 3-Oxodecanoyl-CoA + NADH + H+ (R04743, EC 1.1.1.211, 1.1.1.35). Catalysed by 3-hydroxyacyl-CoA dehydrogenase: hadh; enoyl-CoA hydratase / 3-hydroxyacyl-CoA dehydrogenase / 3,2-trans-enoyl-CoA isomerase: ehhadh; enoyl-CoA hydratase / long-chain 3-hydroxyacyl-CoA dehydrogenase: 120525654.
16. 3-Oxodecanoyl-CoA <=> Octanoyl-CoA + Acetyl-CoA. Octanoyl-CoA + Acetyl-CoA <=> CoA + 3-Oxodecanoyl-CoA (R03778, EC 2.3.1.16). Catalysed by acetyl-CoA acyltransferase 2: acaa2; acetyl-CoA acyltransferase: 120516961, hadhb.
17. Octanoyl-CoA => trans-Oct-2-enoyl-CoA. Octanoyl-CoA + FAD <=> trans-Oct-2-enoyl-CoA + FADH2 (R03777, EC 1.3.3.6, 1.3.8.7, 1.3.8.8). Catalysed by acyl-CoA oxidase: acox1, acox3; acyl-CoA dehydrogenase: acadm; long-chain-acyl-CoA dehydrogenase: acadl.
18. trans-Oct-2-enoyl-CoA <=> (S)-3-Hydroxyoctanoyl-CoA. (S)-3-Hydroxyoctanoyl-CoA <=> trans-Oct-2-enoyl-CoA + H2O (R04746, EC 4.2.1.17). Catalysed by enoyl-CoA hydratase: echs1; enoyl-CoA hydratase / 3-hydroxyacyl-CoA dehydrogenase / 3,2-trans-enoyl-CoA isomerase: ehhadh; enoyl-CoA hydratase / long-chain 3-hydroxyacyl-CoA dehydrogenase: 120525654.
19. (S)-3-Hydroxyoctanoyl-CoA <=> 3-Oxooctanoyl-CoA. (S)-3-Hydroxyoctanoyl-CoA + NAD+ <=> 3-Oxooctanoyl-CoA + NADH + H+ (R04745, EC 1.1.1.211, 1.1.1.35). Catalysed by 3-hydroxyacyl-CoA dehydrogenase: hadh; enoyl-CoA hydratase / 3-hydroxyacyl-CoA dehydrogenase / 3,2-trans-enoyl-CoA isomerase: ehhadh; enoyl-CoA hydratase / long-chain 3-hydroxyacyl-CoA dehydrogenase: 120525654.
20. 3-Oxooctanoyl-CoA <=> Hexanoyl-CoA + Acetyl-CoA. Hexanoyl-CoA + Acetyl-CoA <=> CoA + 3-Oxooctanoyl-CoA (R04747, EC 2.3.1.16). Catalysed by acetyl-CoA acyltransferase 2: acaa2; acetyl-CoA acyltransferase: 120516961, hadhb.
21. Hexanoyl-CoA => trans-Hex-2-enoyl-CoA. Hexanoyl-CoA + FAD <=> trans-Hex-2-enoyl-CoA + FADH2 (R04751, EC 1.3.3.6, 1.3.8.1, 1.3.8.5, 1.3.8.7, 1.3.8.8). Catalysed by acyl-CoA oxidase: acox1, acox3; butyryl-CoA dehydrogenase: acads (120540704); acyl-CoA dehydrogenase: acadm; long-chain-acyl-CoA dehydrogenase: acadl; short-chain 2-methylacyl-CoA dehydrogenase: acadsb (120539410).
22. trans-Hex-2-enoyl-CoA <=> (S)-Hydroxyhexanoyl-CoA. (S)-Hydroxyhexanoyl-CoA <=> trans-Hex-2-enoyl-CoA + H2O (R04749, EC 4.2.1.17). Catalysed by enoyl-CoA hydratase: echs1; enoyl-CoA hydratase / 3-hydroxyacyl-CoA dehydrogenase / 3,2-trans-enoyl-CoA isomerase: ehhadh; enoyl-CoA hydratase / long-chain 3-hydroxyacyl-CoA dehydrogenase: 120525654.
23. (S)-Hydroxyhexanoyl-CoA <=> 3-Oxohexanoyl-CoA. (S)-Hydroxyhexanoyl-CoA + NAD+ <=> 3-Oxohexanoyl-CoA + NADH + H+ (R04748, EC 1.1.1.211, 1.1.1.35). Catalysed by 3-hydroxyacyl-CoA dehydrogenase: hadh; enoyl-CoA hydratase / 3-hydroxyacyl-CoA dehydrogenase / 3,2-trans-enoyl-CoA isomerase: ehhadh; enoyl-CoA hydratase / long-chain 3-hydroxyacyl-CoA dehydrogenase: 120525654.
